Path2Models BMID000000140494: C5-Branched dibasic acid metabolism
Organism: Marivirga tractuosa (strain ATCC 23168 / DSM 4126 / NBRC 15989 / NCIMB 1408 / VKM B-1430 / H-43)
5 reactions and 9 genes.
The model assigns no subsystems; reactions are grouped by the KEGG pathway of their KEGG reaction, so a group may be only a fragment of its pathway. Arrows are two-way because the pipeline did not curate directions.

reaction | equation | compartment | EC | gene rule | PMID
MNXR15483_i: R03898 | H2O + citraconate(2-) ⇌ D-erythro-3-methylmalate(2-) | intracellular | 4.2.1.35 | Ftrac_1643 or Ftrac_1644 | -
MNXR14719_i: (2R,3S)-3-methylmalate:NAD+ oxidoreductase | NADH(2-) + CO(2) + 2-oxobutanoate ⇌ D-erythro-3-methylmalate(2-) + NAD(+) | intracellular | 1.1.1.85, 1.1.1.n5 | Ftrac_1642 | -
MNXR7636_i: (R)-2-Methylmalate hydro-lyase | H2O + citraconate(2-) ⇌ D-citramalate(2-) | intracellular | 4.2.1.35 | Ftrac_1643 or Ftrac_1644 | -
MNXR392_i: pyruvate:pyruvate acetaldehydetransferase (decarboxylating) | H(+) + 2 pyruvate ⇌ CO(2) + 2-acetyllactate | intracellular | 2.2.1.6, 4.1.3.18 | Ftrac_1637 or Ftrac_1638 or MetaCyc_GI2X_1661_MONOMER or MetaCyc_GI2X_1662_MONOMER | -
MNXR3139_i: Itaconate:CoA ligase (ADP-forming) | CoA + itaconate(2-) + ATP ⇌ itaconyl-CoA(5-) + ADP + phosphate | intracellular | 6.2.1.5 | Ftrac_0713 or Ftrac_1148 | -